1776047.0 (lanl/friendlyNets): Streptomycin biosynthesis
Organism: Clostridium sp. C105KSO15
6 reactions and 12 genes.
The model file names no subsystems; reactions are grouped by the subsystem or pathway that their identifiers have in BiGG, VMH, KEGG or MetaCyc, so a group may be only a fragment of its pathway.

1. myo-Inositol:NAD+ 2-oxidoreductase (rxn00879_c0), EC 1.1.1.18
   L-Inositol + NAD ⇌ 2-Inosose + NADH + H+  (cytosol)
   Genes: WP_089989668.1 or WP_089989386.1 or WP_089991179.1 or WP_089991174.1 or WP_089989645.1 or WP_089989070.1

2. dTTP:alpha-D-glucose-1-phosphate thymidylyltransferase (rxn01675_c0), EC 2.7.7.24
   Glucose-1-phosphate + TTP → PPi + dTDPglucose  (cytosol)
   Genes: WP_089993416.1

3. dTDPglucose 4,6-hydro-lyase (rxn01997_c0), EC 4.2.1.46
   dTDPglucose → H2O + dTDP-4-oxo-6-deoxy-D-glucose  (cytosol)
   Genes: WP_089993418.1

4. dTDP-4-dehydro-6-deoxy-D-glucose 3,5-epimerase (rxn02000_c0), EC 5.1.3.13
   dTDP-4-oxo-6-deoxy-D-glucose ⇌ dTDP-4-oxo-L-rhamnose  (cytosol)
   Genes: WP_038277556.1

5. dTDP-6-deoxy-L-mannose:NADP+ 4-oxidoreductase (rxn02003_c0), EC 1.1.1.133
   dTDP-rhamnose + NADP ⇌ NADPH + H+ + dTDP-4-oxo-L-rhamnose  (cytosol)
   Genes: WP_089993421.1 or WP_089988752.1

6. ATP:D-glucose 6-phosphotransferase (rxn00216_c0), EC 2.7.1.1, 2.7.1.2
   ATP + D-Glucose → ADP + H+ + D-glucose-6-phosphate  (cytosol)
   Genes: WP_089991249.1